One subsystem of AGORA2 Edwardsiella tarda NBRC 105688, a genome-scale metabolic model of Edwardsiella tarda NBRC 105688, version 2.01: 3 reactions and 6 genes.

- H2O + Se-Adenosylselenohomocysteine → Adenosine + Selenohomocysteine in the cytosol. Se-Adenosylselenohomocysteine Hydrolase (EC 3.3.1.1), encoded by K8O98_RS07890 or ET1_RS00475.
- Selenohomocysteine + L-serine → H2O + Selenocystathionine in the cytosol. Selanocystathionine Beta-Synthase (EC 4.2.1.22), encoded by ET1_RS04090.
- ATP + H2O + Selenide → AMP + phosphate + Selenophosphate in the cytosol. Selenophosphate Synthase (EC 2.7.9.3), encoded by ET1_RS01530 or (K8O98_RS13410 or glpE).

Subsystem: Selenoamino acid metabolism